Generated by homology with MetaCyc database (JunGeng/Microbiota-D3): pyrimidine deoxyribonucleotides de novo biosynthesis II
Organism: Bacteroides xylanisolvens
3 reactions and 5 genes.

reaction | equation | compartment | EC | gene rule | PMID
dUTP diphosphatase;dUTP pyrophosphohydrolase;deoxyuridine 5'-triphosphate nucleotidohydrolase;deoxyuridine triphosphatase | dUTP + H2O => dUMP + diphosphate + H+ | system | 3.6.1.23, 3.6.1.9 | dut [WP_004309527.1] or WP_055268791.1 | -
dTMP synthase;thymidylate synthase;5,10-methylenetetrahydrofolate:dUMP C-methyltransferase | dUMP + (-)CH2H4folate => DIHYDROFOLATE-GLU-N + dTMP | system | 2.1.1.45 | WP_141409532.1 | -
dTDP kinase | ATP + dTDP => ADP + dTTP | system | 2.7.4.6 | INE92_RS00245 [WP_004301902.1] or WP_004305483.1 | -

Genes: dut, WP_055268791.1, INE92_RS00245, WP_004305483.1, WP_141409532.1